D-Alanine metabolism in Renibacterium salmoninarum (strain ATCC 33209 / DSM 20767 / JCM 11484 / NBRC 15589 / NCIMB 2235)
Subsystem of Path2Models BMID000000142039, a genome-scale metabolic model of Renibacterium salmoninarum (strain ATCC 33209 / DSM 20767 / JCM 11484 / NBRC 15589 / NCIMB 2235). It holds 2 reactions and 6 genes.
The model assigns no subsystems; reactions are grouped by the KEGG pathway of their KEGG reaction, so a group may be only a fragment of its pathway. Arrows are two-way because the pipeline did not curate directions.

- H(+) + D-alanyl-D-alanine + ADP + phosphate <=> 2 D-alanine zwitterion + ATP in the intracellular. D-alanine:D-alanine ligase (ADP-forming) (EC 6.3.2.4), encoded by RSal33209_0873 or MetaCyc_GHX1_873_MONOMER.
- D-alanine zwitterion <=> L-alanine zwitterion in the intracellular. alanine racemase (EC 5.1.1.1), encoded by RSal33209_0874 or RSal33209_1700 or MetaCyc_GHX1_874_MONOMER or MetaCyc_GHX1_1700_MONOMER.

Genes: RSal33209_0873, MetaCyc_GHX1_873_MONOMER, RSal33209_0874, RSal33209_1700, MetaCyc_GHX1_874_MONOMER, MetaCyc_GHX1_1700_MONOMER